One subsystem of Lactobacillus brevis strain SF9B (Tjmoutinho/Lactobacillus), a genome-scale metabolic model of Levilactobacillus brevis: 4 reactions and 4 genes.
The model file names no subsystems; reactions are grouped by the subsystem or pathway that their identifiers have in BiGG, VMH, KEGG or MetaCyc, so a group may be only a fragment of its pathway.

1. beta-Alanyl-N(pai)-methyl-L-histidine hydrolase, EC 3.4.13.20, 3.4.13.5
   H2O + Anserine ⇌ beta-Alanine + 1-Methylhistidine  (cytosol)
   Genes: 1580_._169_._peg_._132

2. N-Formyl-L-aspartate amidohydrolase, EC 3.5.1.15, 3.5.1.8
   H2O + N-Formyl-L-aspartate ⇌ L-Aspartate + Formate  (cytosol)
   Genes: 1580_._169_._peg_._379

3. Imidazole acetaldehyde:NAD+ oxidoreductase, EC 1.2.1.3
   H2O + NAD + Imidazole acetaldehyde → NADH + 2 H+ + 4-Imidazoleacetate  (cytosol)
   Genes: 1580_._169_._peg_._1617

4. 5-Formiminotetrahydrofolate:L-glutamate N-formiminotransferase, EC 2.1.2.5
   L-Glutamate + 5-Formiminotetrahydrofolate ⇌ Tetrahydrofolate + N-Formimino-L-glutamate  (cytosol)
   Genes: 1580_._169_._peg_._1438

Subsystem: Histidine metabolism